AGORA2 Enterococcus faecalis Com1: Glycerophospholipid metabolism (part 2 of 2)
Organism: Enterococcus faecalis Com1
156 reactions and 21 genes.

80. isotetradecanoyl-glycerol-3-phosphate O-acyltransferase (G3PATI14), EC 2.3.1.15
   Glycerol 3-phosphate + H+ + fa1coa,Iso-C14:0 CoA Isotetradecanoyl-CoA => 1-isotetradecanoyl-sn-glycerol 3-phosphate (12-methyl-tridecanoyl, iso-C14) + CoA  (cytosol)
   Genes: unknown gene and UO1_RS17280
   MetaNetX MNXR28664

81. isotetradecanoyl-1-acylglycerol-3-phosphate O-acyltransferase (ACOAAGPATI14), EC 2.3.1.51
   1-isotetradecanoyl-sn-glycerol 3-phosphate (12-methyl-tridecanoyl, iso-C14) + fa1coa,Iso-C14:0 CoA Isotetradecanoyl-CoA => CoA + H+ + 1,2-diisotetradecanoyl-sn-glycerol 3-phosphate (12-methyl-tridecanoyl, iso-C14)  (cytosol)
   Genes: UO1_RS15260
   MetaNetX MNXR28673

82. isotetradecanoyl-phosphatidate cytidylyltransferase (DASYNI14), EC 2.7.7.41
   CTP + H+ + 1,2-diisotetradecanoyl-sn-glycerol 3-phosphate (12-methyl-tridecanoyl, iso-C14) => CDP-1,2-diisotetradecanoylglycerol (12-methyl-tridecanoyl, iso-C14) + Diphosphate  (cytosol)
   Genes: UO1_RS14500
   MetaNetX MNXR80503

83. isotetradecanoyl-CDPdiacylglycerolsn-glycerol-3-phosphate 3-phosphatidyltransferase (PGSAI14), EC 2.7.8.5
   CDP-1,2-diisotetradecanoylglycerol (12-methyl-tridecanoyl, iso-C14) + Glycerol 3-phosphate => CMP + H+ + Phosphatidylglycerophosphate (12-methyltridecanoyl, iso-C14)  (cytosol)
   Genes: UO1_RS17465
   MetaNetX MNXR28718

84. isopentadecanoyl-glycerol-3-phosphate O-acyltransferase (G3PATI15), EC 2.3.1.15
   Glycerol 3-phosphate + H+ + fa3coa,Iso-C15:0 CoA Isopentadecanoyl-CoA => 1-isopentadecanoyl-sn-glycerol 3-phosphate (13-methyl-tetradecanoyl, iso-C15) + CoA  (cytosol)
   Genes: UO1_RS17280 and unknown gene
   MetaNetX MNXR28665

85. isopentadecanoyl-1-acylglycerol-3-phosphate O-acyltransferase (ACOAAGPATI15), EC 2.3.1.51
   1-isopentadecanoyl-sn-glycerol 3-phosphate (13-methyl-tetradecanoyl, iso-C15) + fa3coa,Iso-C15:0 CoA Isopentadecanoyl-CoA => CoA + H+ + 1,2-diisopentadecanoyl-sn-glycerol 3-phosphate (13-methyl-tetradecanoyl, iso-C15)  (cytosol)
   Genes: UO1_RS15260
   MetaNetX MNXR28674

86. isopentadecanoyl-phosphatidate cytidylyltransferase (DASYNI15), EC 2.7.7.41
   CTP + H+ + 1,2-diisopentadecanoyl-sn-glycerol 3-phosphate (13-methyl-tetradecanoyl, iso-C15) => CDP-1,2-diisopentadecanoylglycerol (13-methyl-tetradecanoyl, iso-C15) + Diphosphate  (cytosol)
   Genes: UO1_RS14500
   MetaNetX MNXR80504

87. isopentadecanoyl-CDPdiacylglycerolsn-glycerol-3-phosphate 3-phosphatidyltransferase (PGSAI15), EC 2.7.8.5
   CDP-1,2-diisopentadecanoylglycerol (13-methyl-tetradecanoyl, iso-C15) + Glycerol 3-phosphate => CMP + H+ + Phosphatidylglycerophosphate (13-methyltetradecanoyl, iso-C15)  (cytosol)
   Genes: UO1_RS17465
   MetaNetX MNXR28719

88. isohexadecanoyl-glycerol-3-phosphate O-acyltransferase (G3PATI16), EC 2.3.1.15
   Glycerol 3-phosphate + H+ + fa6coa,Iso-C16:0 CoA Isohexadecanoyl-CoA => 1-isohexadecanoyl-sn-glycerol 3-phosphate (14-methyl-pentadecanoyl, iso-C16) + CoA  (cytosol)
   Genes: unknown gene and UO1_RS17280
   MetaNetX MNXR28667

89. isohexadecanoyl-1-acylglycerol-3-phosphate O-acyltransferase (ACOAAGPATI16), EC 2.3.1.51
   1-isohexadecanoyl-sn-glycerol 3-phosphate (14-methyl-pentadecanoyl, iso-C16) + fa6coa,Iso-C16:0 CoA Isohexadecanoyl-CoA => CoA + H+ + 1,2-diisohexadecanoyl-sn-glycerol 3-phosphate (14-methyl-pentadecanoyl, iso-C16)  (cytosol)
   Genes: UO1_RS15260
   MetaNetX MNXR28676

90. isohexadecanoyl-phosphatidate cytidylyltransferase (DASYNI16), EC 2.7.7.41
   CTP + H+ + 1,2-diisohexadecanoyl-sn-glycerol 3-phosphate (14-methyl-pentadecanoyl, iso-C16) => CDP-1,2-diisohexadecanoylglycerol (14-methyl-pentadecanoyl, iso-C16) + Diphosphate  (cytosol)
   Genes: UO1_RS14500
   MetaNetX MNXR80506

91. isohexadecanoyl-CDPdiacylglycerolsn-glycerol-3-phosphate 3-phosphatidyltransferase (PGSAI16), EC 2.7.8.5
   CDP-1,2-diisohexadecanoylglycerol (14-methyl-pentadecanoyl, iso-C16) + Glycerol 3-phosphate => CMP + H+ + Phosphatidylglycerophosphate (14-methylpentadecanoyl, iso-C16)  (cytosol)
   Genes: UO1_RS17465
   MetaNetX MNXR28721

92. isoheptadecanoyl-glycerol-3-phosphate O-acyltransferase (G3PATI17), EC 2.3.1.15
   Glycerol 3-phosphate + fa11coa, Iso-C17:0 CoA Isoheptadecanoyl-CoA => 1-isoheptadecanoyl-sn-glycerol 3-phosphate (15-methyl-hexadecanoyl, iso-C17) + CoA  (cytosol)
   Genes: UO1_RS17280 and unknown gene
   MetaNetX MNXR28662

93. isoheptadecanoyl-1-acylglycerol-3-phosphate O-acyltransferase (ACOAAGPATI17), EC 2.3.1.51
   1-isoheptadecanoyl-sn-glycerol 3-phosphate (15-methyl-hexadecanoyl, iso-C17) + fa11coa, Iso-C17:0 CoA Isoheptadecanoyl-CoA => CoA + 1,2-diisoheptadecanoyl-sn-glycerol 3-phosphate (15-methyl-hexadecanoyl, iso-C17)  (cytosol)
   Genes: UO1_RS15260
   MetaNetX MNXR28672

94. isoheptadecanoyl-phosphatidate cytidylyltransferase (DASYNI17), EC 2.7.7.41
   CTP + H+ + 1,2-diisoheptadecanoyl-sn-glycerol 3-phosphate (15-methyl-hexadecanoyl, iso-C17) => CDP-1,2-diisoheptadecanoylglycerol (15-methyl-hexadecanoyl, iso-C17) + Diphosphate  (cytosol)
   Genes: UO1_RS14500
   MetaNetX MNXR80501

95. isoheptadecanoyl-CDPdiacylglycerolsn-glycerol-3-phosphate 3-phosphatidyltransferase (PGSAI17), EC 2.7.8.5
   CDP-1,2-diisoheptadecanoylglycerol (15-methyl-hexadecanoyl, iso-C17) + Glycerol 3-phosphate => CMP + H+ + Phosphatidylglycerophosphate (15-methyl-hexadecanoyl, iso-C17)  (cytosol)
   Genes: UO1_RS17465
   MetaNetX MNXR28716

96. isoheptadecanoyl-Phosphatidylglycerophosphate phosphohydrolase (PGPPI17), EC 3.1.3.27
   H2O + Phosphatidylglycerophosphate (15-methyl-hexadecanoyl, iso-C17) => Phosphatidylglycerol (15-methyl-hexadecanoyl, iso-C17) + phosphate  (cytosol)
   MetaNetX MNXR28722

97. isoheptadecanoyl-CDPdiacylglycerol-serine O-phosphatidyltransferase (PSSAI17), EC 2.7.8.8
   CDP-1,2-diisoheptadecanoylglycerol (15-methyl-hexadecanoyl, iso-C17) + L-serine => CMP + H+ + Phosphatidylserine (15-methyl-hexadecanoyl, iso-C17)  (cytosol)
   MetaNetX MNXR28683

98. isoheptadecanoyl-phosphatidylserine decarboxylase (PSDI17), EC 4.1.1.65
   H+ + Phosphatidylserine (15-methyl-hexadecanoyl, iso-C17) => CO2 + Phosphatidylethanolamine (15-methyl-hexadecanoyl, iso-C17)  (cytosol)
   MetaNetX MNXR28689

99. isoheptadecanoyl-phosphatidic acid phosphatase (PAI17P), EC 3.1.3.4
   H2O + 1,2-diisoheptadecanoyl-sn-glycerol 3-phosphate (15-methyl-hexadecanoyl, iso-C17) => 1,2-Diisoheptadecanoyl-sn-glycerol + phosphate  (cytosol)
   MetaNetX MNXR28695

100. isoheptadecanoyl-Diacylglycerol kinase (IHDGK), EC 2.7.1.107
   1,2-Diisoheptadecanoyl-sn-glycerol + ATP => ADP + H+ + 1,2-diisoheptadecanoyl-sn-glycerol 3-phosphate (15-methyl-hexadecanoyl, iso-C17)  (cytosol)
   Genes: UO1_RS14105
   MetaNetX MNXR28710

101. glycerol-3-phosphate cytidylyltransferase (G3PCT), EC 2.7.7.39
   CTP + Glycerol 3-phosphate + H+ => CDPglycerol + Diphosphate  (cytosol)
   Genes: UO1_RS09625
   MetaNetX MNXR99874

102. Glycerol-3-Phosphate Dehydrogenase (NAD) (G3PD1), EC 1.1.1.94
   Glycerol 3-phosphate + NAD+ <=> Dihydroxyacetone phosphate + H+ + NADH  (cytosol)
   Genes: UO1_RS12025
   MetaNetX MNXR2438

103. Alkaline Phosphatase (ALKP), EC 3.1.3.1
   Dihydroxyacetone phosphate + H2O => glycerone + phosphate  (cytosol)
   Genes: UO1_RS16635
   MetaNetX MNXR662

104. glycerol-3-phosphate dehydrogenase (NADP) (G3PD2), EC 1.1.1.94
   Glycerol 3-phosphate + NADP+ => Dihydroxyacetone phosphate + H+ + NADPH  (cytosol)
   Genes: UO1_RS12025
   Rhea 11099; KEGG R00844; MetaNetX MNXR99877

105. glycerol 3 phosphate oxidase (G3PO), EC 1.1.3.21
   Glycerol 3-phosphate + O2 => Dihydroxyacetone phosphate + Hydrogen peroxide  (cytosol)
   Genes: UO1_RS12885
   MetaNetX MNXR14674

106. Phosphatidylserine syntase (n-C18:0) (PSSA180), EC 2.7.8.8
   CDP-1,2-dioctadecanoylglycerol + L-serine => CMP + H+ + phosphatidylserine (dioctadecanoyl, n-C18:0)  (cytosol)
   MetaNetX MNXR69817

107. Phosphatidylserine decarboxylase (n-C18:0) (PSD180), EC 4.1.1.65
   H+ + phosphatidylserine (dioctadecanoyl, n-C18:0) => CO2 + phosphatidylethanolamine (dioctadecanoyl, n-C18:0)  (cytosol)
   MetaNetX MNXR69806

108. apolipoprotein N acyl transferase (APAT), EC 2.3.1.-
   Acetyl-CoA + H2O + 2,3,4,5-Tetrahydrodipicolinate <=> N Acetyl L 2 amino 6 oxopimelate + CoA  (cytosol)
   Genes: 1158671.3.1624.peg
   MetaNetX MNXR7835

109. diacylglycerol kinase (n-C12:0) (DAGK120), EC 2.7.1.107
   1,2-Diacyl-sn-glycerol (didodecanoyl, n-C12:0) + ATP => ADP + H+ + 1,2-didodecanoyl-sn-glycerol 3-phosphate  (cytosol)
   Genes: UO1_RS14105
   MetaNetX MNXR94179

110. diacylglycerol kinase (n-C14:0) (DAGK140), EC 2.7.1.107
   1,2-Diacyl-sn-glycerol (ditetradecanoyl, n-C14:0) + ATP => ADP + H+ + 1,2-ditetradecanoyl-sn-glycerol 3-phosphate  (cytosol)
   Genes: UO1_RS14105
   MetaNetX MNXR94180

111. diacylglycerol kinase (n-C14:1) (DAGK141), EC 2.7.1.107
   1,2-Diacyl-sn-glycerol (ditetradec-7-enoyl, n-C14:1) + ATP => ADP + H+ + 1,2-ditetradec-7-enoyl-sn-glycerol 3-phosphate  (cytosol)
   Genes: UO1_RS14105
   MetaNetX MNXR94181

112. diacylglycerol kinase (n-C16:0) (DAGK160), EC 2.7.1.107
   1,2-Diacyl-sn-glycerol (dihexadecanoyl, n-C16:0) + ATP => ADP + H+ + 1,2-dihexadecanoyl-sn-glycerol 3-phosphate  (cytosol)
   Genes: UO1_RS14105
   MetaNetX MNXR82117

113. diacylglycerol kinase (n-C16:1) (DAGK161), EC 2.7.1.107
   1,2-Diacyl-sn-glycerol (dihexadec-9-enoyl, n-C16:1) + ATP => ADP + H+ + 1,2-dihexadec-9-enoyl-sn-glycerol 3-phosphate  (cytosol)
   Genes: UO1_RS14105
   MetaNetX MNXR94182

114. diacylglycerol kinase (n-C18:1) (DAGK181), EC 2.7.1.107
   1,2-Diacyl-sn-glycerol (dioctadec-11-enoyl, n-C18:1) + ATP => ADP + H+ + 1,2-dioctadec-11-enoyl-sn-glycerol 3-phosphate  (cytosol)
   Genes: UO1_RS14105
   MetaNetX MNXR94184

115. Glycerophosphodiester Phosphodiesterase (Glycerophosphocholine) (GPDDA1), EC 3.1.4.2, 3.1.4.46
   sn-Glycero-3-phosphocholine + H2O => Choline + Glycerol 3-phosphate + H+  (cytosol)
   Genes: UO1_RS07505 or UO1_RS12775 or UO1_RS13435
   Rhea 16064; KEGG R01030; MetaNetX MNXR100410

116. anteisopentadecanoyl-Diacylglycerol kinase (IAPDGK), EC 2.7.1.107
   1,2-Dianteisopentadecanoyl-sn-glycerol + ATP => ADP + H+ + 1,2-dianteisopentadecanoyl-sn-glycerol 3-phosphate (12-methyl-tetradecanoyl, anteiso-C15)  (cytosol)
   Genes: UO1_RS14105
   MetaNetX MNXR28714

117. isohexadecanoyl-Diacylglycerol kinase (IHXDGK), EC 2.7.1.107
   1,2-Diisohexadecanoyl-sn-glycerol + ATP => ADP + H+ + 1,2-diisohexadecanoyl-sn-glycerol 3-phosphate (14-methyl-pentadecanoyl, iso-C16)  (cytosol)
   Genes: UO1_RS14105
   MetaNetX MNXR28715

118. isopentadecanoyl-Diacylglycerol kinase (IPDGK), EC 2.7.1.107
   1,2-Diisopentadecanoyl-sn-glycerol + ATP => ADP + H+ + 1,2-diisopentadecanoyl-sn-glycerol 3-phosphate (13-methyl-tetradecanoyl, iso-C15)  (cytosol)
   Genes: UO1_RS14105
   MetaNetX MNXR28713

119. isotetradecanoyl-Diacylglycerol kinase (ITDGK), EC 2.7.1.107
   1,2-Diisotetradecanoyl-sn-glycerol + ATP => ADP + H+ + 1,2-diisotetradecanoyl-sn-glycerol 3-phosphate (12-methyl-tridecanoyl, iso-C14)  (cytosol)
   Genes: UO1_RS14105
   MetaNetX MNXR28712

120. Lysophospholipase L1 (2-acylglycerophosphoethanolamine, n-C12:0) (LPLIPAL1E120), EC 3.1.1.5
   1-Acyl-sn-glycero-3-phosphoethanolamine (n-C12:0) + H2O => laurate + sn-Glycero-3-phosphoethanolamine + H+  (cytosol)
   Genes: UO1_RS04170
   MetaNetX MNXR94194

121. Glycerophosphodiester phosphodiesterase (Glycerophosphoethanolamine) (GPDDA2), EC 3.1.4.46
   sn-Glycero-3-phosphoethanolamine + H2O => Ethanolamine + Glycerol 3-phosphate + H+  (cytosol)
   Genes: UO1_RS07505 or UO1_RS13435 or UO1_RS12775
   MetaNetX MNXR2803

122. Lysophospholipase L1 (2-acylglycerophosphoethanolamine, n-C14:0) (LPLIPAL1E140), EC 3.1.1.5
   1-Acyl-sn-glycero-3-phosphoethanolamine (n-C14:0) + H2O => sn-Glycero-3-phosphoethanolamine + H+ + tetradecanoate (n-C14:0)  (cytosol)
   Genes: UO1_RS04170
   MetaNetX MNXR3277

123. Lysophospholipase L1 (2-acylglycerophosphoethanolamine, n-C14:1) (LPLIPAL1E141), EC 3.1.1.5
   1-Acyl-sn-glycero-3-phosphoethanolamine (n-C14:1) + H2O => sn-Glycero-3-phosphoethanolamine + H+ + tetradecenoate (n-C14:1)  (cytosol)
   Genes: UO1_RS04170
   MetaNetX MNXR94195

124. Lysophospholipase L1 (2-acylglycerophosphoethanolamine, n-C16:0) (LPLIPAL1E160), EC 3.1.1.5
   1-Acyl-sn-glycero-3-phosphoethanolamine (n-C16:0) + H2O => sn-Glycero-3-phosphoethanolamine + H+ + Hexadecanoate (n-C16:0)  (cytosol)
   Genes: UO1_RS04170
   MetaNetX MNXR3279

125. Lysophospholipase L1 (2-acylglycerophosphoethanolamine, n-C16:1) (LPLIPAL1E161), EC 3.1.1.5
   1-Acyl-sn-glycero-3-phosphoethanolamine (n-C16:1) + H2O => sn-Glycero-3-phosphoethanolamine + H+ + Hexadecenoate (n-C16:1)  (cytosol)
   Genes: UO1_RS04170
   MetaNetX MNXR94196

126. Lysophospholipase L1 (2-acylglycerophosphoethanolamine, n-C18:0) (LPLIPAL1E180), EC 3.1.1.5
   1-Acyl-sn-glycero-3-phosphoethanolamine (n-C18:0) + H2O => sn-Glycero-3-phosphoethanolamine + H+ + octadecanoate (n-C18:0)  (cytosol)
   Genes: UO1_RS04170
   MetaNetX MNXR80382

127. Lysophospholipase L1 (2-acylglycerophosphoethanolamine, n-C18:1) (LPLIPAL1E181), EC 3.1.1.5
   1-Acyl-sn-glycero-3-phosphoethanolamine (n-C18:1) + H2O => sn-Glycero-3-phosphoethanolamine + H+ + octadecenoate (n-C18:1)  (cytosol)
   Genes: UO1_RS04170
   MetaNetX MNXR80383

128. Lysophospholipase L1 (2-acylglycerophosphoglycerol, n-C12:0) (LPLIPAL1G120), EC 3.1.1.5
   1-Acyl-sn-glycero-3-phosphoglycerol (n-C12:0) + H2O => laurate + Glycerophosphoglycerol + H+  (cytosol)
   Genes: UO1_RS04170
   MetaNetX MNXR94197

129. Glycerophosphodiester phosphodiesterase (Glycerophosphoglycerol) (GPDDA4), EC 3.1.4.46
   Glycerophosphoglycerol + H2O => Glycerol 3-phosphate + Glycerol + H+  (cytosol)
   Genes: UO1_RS12775 or UO1_RS13435 or UO1_RS07505
   MetaNetX MNXR69183

130. Lysophospholipase L1 (2-acylglycerophosphoglycerol, n-C14:0) (LPLIPAL1G140), EC 3.1.1.5
   1-Acyl-sn-glycero-3-phosphoglycerol (n-C14:0) + H2O => Glycerophosphoglycerol + H+ + tetradecanoate (n-C14:0)  (cytosol)
   Genes: UO1_RS04170
   MetaNetX MNXR94198

131. Lysophospholipase L1 (2-acylglycerophosphoglycerol, n-C14:1) (LPLIPAL1G141), EC 3.1.1.5
   1-Acyl-sn-glycero-3-phosphoglycerol (n-C14:1) + H2O => Glycerophosphoglycerol + H+ + tetradecenoate (n-C14:1)  (cytosol)
   Genes: UO1_RS04170
   MetaNetX MNXR94199

132. Lysophospholipase L1 (2-acylglycerophosphoglycerol, n-C16:0) (LPLIPAL1G160), EC 3.1.1.5
   1-Acyl-sn-glycero-3-phosphoglycerol (n-C16:0) + H2O => Glycerophosphoglycerol + H+ + Hexadecanoate (n-C16:0)  (cytosol)
   Genes: UO1_RS04170
   MetaNetX MNXR94200

133. Lysophospholipase L1 (2-acylglycerophosphoglycerol, n-C16:1) (LPLIPAL1G161), EC 3.1.1.5
   1-Acyl-sn-glycero-3-phosphoglycerol (n-C16:1) + H2O => Glycerophosphoglycerol + H+ + Hexadecenoate (n-C16:1)  (cytosol)
   Genes: UO1_RS04170
   MetaNetX MNXR94201

134. Lysophospholipase L1 (2-acylglycerophosphoglycerol, n-C18:0) (LPLIPAL1G180), EC 3.1.1.5
   1-Acyl-sn-glycero-3-phosphoglycerol (n-C18:0) + H2O => Glycerophosphoglycerol + H+ + octadecanoate (n-C18:0)  (cytosol)
   Genes: UO1_RS04170
   MetaNetX MNXR94202

135. Lysophospholipase L1 (2-acylglycerophosphoglycerol, n-C18:1) (LPLIPAL1G181), EC 3.1.1.5
   1-Acyl-sn-glycero-3-phosphoglycerol (n-C18:1) + H2O => Glycerophosphoglycerol + H+ + octadecenoate (n-C18:1)  (cytosol)
   Genes: UO1_RS04170
   MetaNetX MNXR69346

136. Lysophospholipase L2 (2-acylglycerophosphotidate, n-C12:0) (LPLIPAL2A120), EC 3.1.1.5
   2-dodecanoyl-sn-glycerol 3-phosphate + H2O => laurate + Glycerol 3-phosphate + 2 H+  (cytosol)
   Genes: UO1_RS04170
   MetaNetX MNXR69347

137. Lysophospholipase L2 (2-acylglycerophosphotidate, n-C14:0) (LPLIPAL2A140), EC 3.1.1.5
   2-tetradecanoyl-sn-glycerol 3-phosphate + H2O => Glycerol 3-phosphate + 2 H+ + tetradecanoate (n-C14:0)  (cytosol)
   Genes: UO1_RS04170
   MetaNetX MNXR69348

138. Lysophospholipase L2 (2-acylglycerophosphotidate, n-C14:1) (LPLIPAL2A141), EC 3.1.1.5
   2-tetradec-7-enoyl-sn-glycerol 3-phosphate + H2O => Glycerol 3-phosphate + 2 H+ + tetradecenoate (n-C14:1)  (cytosol)
   Genes: UO1_RS04170
   MetaNetX MNXR69349

139. Lysophospholipase L2 (2-acylglycerophosphotidate, n-C16:0) (LPLIPAL2A160), EC 3.1.1.5
   2-hexadecanoyl-sn-glycerol 3-phosphate + H2O => Glycerol 3-phosphate + 2 H+ + Hexadecanoate (n-C16:0)  (cytosol)
   Genes: UO1_RS04170
   MetaNetX MNXR83224

140. Lysophospholipase L2 (2-acylglycerophosphotidate, n-C16:1) (LPLIPAL2A161), EC 3.1.1.5
   2-hexadec-9-enoyl-sn-glycerol 3-phosphate + H2O => Glycerol 3-phosphate + 2 H+ + Hexadecenoate (n-C16:1)  (cytosol)
   Genes: UO1_RS04170
   MetaNetX MNXR80385

141. Lysophospholipase L2 (2-acylglycerophosphotidate, n-C18:0) (LPLIPAL2A180), EC 3.1.1.5
   2-octadecanoyl-sn-glycerol 3-phosphate + H2O => Glycerol 3-phosphate + 2 H+ + octadecanoate (n-C18:0)  (cytosol)
   Genes: UO1_RS04170
   MetaNetX MNXR83225

142. Lysophospholipase L2 (2-acylglycerophosphotidate, n-C18:1) (LPLIPAL2A181), EC 3.1.1.5
   2-octadec-11-enoyl-sn-glycerol 3-phosphate + H2O => Glycerol 3-phosphate + 2 H+ + octadecenoate (n-C18:1)  (cytosol)
   Genes: UO1_RS04170
   MetaNetX MNXR69352

143. Lysophospholipase L2 (2-acylglycerophosphoethanolamine, n-C12:0) (LPLIPAL2E120), EC 3.1.1.5
   2-Acyl-sn-glycero-3-phosphoethanolamine (n-C12:0) + H2O => laurate + sn-Glycero-3-phosphoethanolamine + H+  (cytosol)
   Genes: UO1_RS04170
   MetaNetX MNXR94217

144. Lysophospholipase L2 (2-acylglycerophosphoethanolamine, n-C14:0) (LPLIPAL2E140), EC 3.1.1.5
   2-Acyl-sn-glycero-3-phosphoethanolamine (n-C14:0) + H2O => sn-Glycero-3-phosphoethanolamine + H+ + tetradecanoate (n-C14:0)  (cytosol)
   Genes: UO1_RS04170
   MetaNetX MNXR3312

145. Lysophospholipase L2 (2-acylglycerophosphoethanolamine, n-C14:1) (LPLIPAL2E141), EC 3.1.1.5
   2-Acyl-sn-glycero-3-phosphoethanolamine (n-C14:1) + H2O => sn-Glycero-3-phosphoethanolamine + H+ + tetradecenoate (n-C14:1)  (cytosol)
   Genes: UO1_RS04170
   MetaNetX MNXR94218

146. Lysophospholipase L2 (2-acylglycerophosphoethanolamine, n-C16:0) (LPLIPAL2E160), EC 3.1.1.5
   2-Acyl-sn-glycero-3-phosphoethanolamine (n-C16:0) + H2O => sn-Glycero-3-phosphoethanolamine + H+ + Hexadecanoate (n-C16:0)  (cytosol)
   Genes: UO1_RS04170
   MetaNetX MNXR69370

147. Lysophospholipase L2 (2-acylglycerophosphoethanolamine, n-C16:1) (LPLIPAL2E161), EC 3.1.1.5
   2-Acyl-sn-glycero-3-phosphoethanolamine (n-C16:1) + H2O => sn-Glycero-3-phosphoethanolamine + H+ + Hexadecenoate (n-C16:1)  (cytosol)
   Genes: UO1_RS04170
   MetaNetX MNXR94219

148. Lysophospholipase L2 (2-acylglycerophosphoethanolamine, n-C18:0) (LPLIPAL2E180), EC 3.1.1.5
   2-Acyl-sn-glycero-3-phosphoethanolamine (n-C18:0) + H2O => sn-Glycero-3-phosphoethanolamine + H+ + octadecanoate (n-C18:0)  (cytosol)
   Genes: UO1_RS04170
   MetaNetX MNXR69371

149. Lysophospholipase L2 (2-acylglycerophosphoethanolamine, n-C18:1) (LPLIPAL2E181), EC 3.1.1.5
   2-Acyl-sn-glycero-3-phosphoethanolamine (n-C18:1) + H2O => sn-Glycero-3-phosphoethanolamine + H+ + octadecenoate (n-C18:1)  (cytosol)
   Genes: UO1_RS04170
   MetaNetX MNXR94220

150. Lysophospholipase L2 (2-acylglycerophosphoglycerol, n-C12:0) (LPLIPAL2G120), EC 3.1.1.5
   2-Acyl-sn-glycero-3-phosphoglycerol (n-C12:0) + H2O => laurate + Glycerophosphoglycerol + H+  (cytosol)
   Genes: UO1_RS04170
   MetaNetX MNXR94221

151. Lysophospholipase L2 (2-acylglycerophosphoglycerol, n-C14:0) (LPLIPAL2G140), EC 3.1.1.5
   2-Acyl-sn-glycero-3-phosphoglycerol (n-C14:0) + H2O => Glycerophosphoglycerol + H+ + tetradecanoate (n-C14:0)  (cytosol)
   Genes: UO1_RS04170
   MetaNetX MNXR94222

152. Lysophospholipase L2 (2-acylglycerophosphoglycerol, n-C14:1) (LPLIPAL2G141), EC 3.1.1.5
   2-Acyl-sn-glycero-3-phosphoglycerol (n-C14:1) + H2O => Glycerophosphoglycerol + H+ + tetradecenoate (n-C14:1)  (cytosol)
   Genes: UO1_RS04170
   MetaNetX MNXR94223

153. Lysophospholipase L2 (2-acylglycerophosphoglycerol, n-C16:0) (LPLIPAL2G160), EC 3.1.1.5
   2-Acyl-sn-glycero-3-phosphoglycerol (n-C16:0) + H2O => Glycerophosphoglycerol + H+ + Hexadecanoate (n-C16:0)  (cytosol)
   Genes: UO1_RS04170
   MetaNetX MNXR94224

154. Lysophospholipase L2 (2-acylglycerophosphoglycerol, n-C16:1) (LPLIPAL2G161), EC 3.1.1.5
   2-Acyl-sn-glycero-3-phosphoglycerol (n-C16:1) + H2O => Glycerophosphoglycerol + H+ + Hexadecenoate (n-C16:1)  (cytosol)
   Genes: UO1_RS04170
   MetaNetX MNXR94225

155. Lysophospholipase L2 (2-acylglycerophosphoglycerol, n-C18:0) (LPLIPAL2G180), EC 3.1.1.5
   2-Acyl-sn-glycero-3-phosphoglycerol (n-C18:0) + H2O => Glycerophosphoglycerol + H+ + octadecanoate (n-C18:0)  (cytosol)
   Genes: UO1_RS04170
   MetaNetX MNXR94226

156. Lysophospholipase L2 (2-acylglycerophosphoglycerol, n-C18:1) (LPLIPAL2G181), EC 3.1.1.5
   2-Acyl-sn-glycero-3-phosphoglycerol (n-C18:1) + H2O => Glycerophosphoglycerol + H+ + octadecenoate (n-C18:1)  (cytosol)
   Genes: UO1_RS04170
   MetaNetX MNXR94227